Glycerophospholipid metabolism in an organism or community that the file does not name
Subsystem of ModelinRefCondition_dudp (SystemsBioinformatics/cbmpy), a genome-scale metabolic model of an organism or community that the file does not name. It holds 24 reactions.
The model file names no subsystems; reactions are grouped by the subsystem or pathway that their identifiers have in BiGG, VMH, KEGG or MetaCyc, so a group may be only a fragment of its pathway.

1. glycerol-3-phosphate acyltransferase (C16_1), EC 2.3.1.15
   cis-hexadec-9-enoyl-[acyl-carrier protein] (n-C16_1) + Glycerol 3-phosphate -> acyl carrier protein + 1-hexadec-9-enoyl-sn-glycerol 3-phosphate  (cytosol)

2. 1-hexadec-7-enoyl-sn-glycerol 3-phosphate O-acyltransferase (n-C16_1), EC 2.3.1.51
   cis-hexadec-9-enoyl-[acyl-carrier protein] (n-C16_1) + 1-hexadec-9-enoyl-sn-glycerol 3-phosphate -> acyl carrier protein + 1,2-dihexadec-9-enoyl-sn-glycerol 3-phosphate  (cytosol)

3. Phosphatidate phosphatase (n-C16_1)
   H2O + 1,2-dihexadec-9-enoyl-sn-glycerol 3-phosphate -> Phosphate + 1,2-Diacyl-sn-glycerol (dihexadec-9-enoyl, n-C16_1)  (cytosol)

4. CDP-diacylglycerol synthetase (n-C16_1), EC 2.7.7.41
   H+ + 1,2-dihexadec-9-enoyl-sn-glycerol 3-phosphate + CTP -> Diphosphate + CDP-1,2-dihexadec-9-enoylglycerol  (cytosol)

5. Phosphatidylglycerol synthase (n-C16_1), EC 2.7.8.5
   CDP-1,2-dihexadec-9-enoylglycerol + Glycerol 3-phosphate -> H+ + CMP + Phosphatidylglycerophosphate (dihexadec-9-enoyl, n-C16_1)  (cytosol)

6. phosphatidylglycerol phosphate phosphatase (n-C16_1), EC 3.1.3.27
   H2O + Phosphatidylglycerophosphate (dihexadec-9-enoyl, n-C16_1) -> Phosphate + Phosphatidylglycerol (dihexadec-9-enoyl, n-C16_1)  (cytosol)

7. glycerol-3-phosphate acyltransferase (C16_0), EC 2.3.1.15
   Palmitoyl-ACP (n-C16_0ACP) + Glycerol 3-phosphate -> acyl carrier protein + 1-hexadecanoyl-sn-glycerol 3-phosphate  (cytosol)

8. 1-hexadecanoyl-sn-glycerol 3-phosphate O-acyltransferase (n-C16_0), EC 2.3.1.51
   Palmitoyl-ACP (n-C16_0ACP) + 1-hexadecanoyl-sn-glycerol 3-phosphate -> acyl carrier protein + 1,2-dihexadecanoyl-sn-glycerol 3-phosphate  (cytosol)

9. CDP-diacylglycerol synthetase (n-C16_0), EC 2.7.7.41
   H+ + 1,2-dihexadecanoyl-sn-glycerol 3-phosphate + CTP -> Diphosphate + CDP-1,2-dihexadecanoylglycerol  (cytosol)

10. Phosphatidylglycerol synthase (n-C16_0), EC 2.7.8.5
   CDP-1,2-dihexadecanoylglycerol + Glycerol 3-phosphate -> H+ + CMP + Phosphatidylglycerophosphate (dihexadecanoyl, n-C16_0)  (cytosol)

11. phosphatidylglycerol phosphate phosphatase (n-C16_0), EC 3.1.3.27
   H2O + Phosphatidylglycerophosphate (dihexadecanoyl, n-C16_0) -> Phosphate + Phosphatidylglycerol (dihexadecanoyl, n-C16_0)  (cytosol)

12. Phosphatidate phosphatase (n-C16_0), EC 3.1.3.4
   H2O + 1,2-dihexadecanoyl-sn-glycerol 3-phosphate -> Phosphate + 1,2-Diacyl-sn-glycerol (dihexadecanoyl, n-C16_0)  (cytosol)

13. glycerol-3-phosphate acyltransferase (C18_1), EC 2.3.1.15
   cis-octadec-11-enoyl-[acyl-carrier protein] (n-C18_1) + Glycerol 3-phosphate -> acyl carrier protein + 1-octadec-11-enoyl-sn-glycerol 3-phosphate  (cytosol)

14. 1-octadec-7-enoyl-sn-glycerol 3-phosphate O-acyltransferase (n-C18_1), EC 2.3.1.51
   1-octadec-11-enoyl-sn-glycerol 3-phosphate + cis-octadec-11-enoyl-[acyl-carrier protein] (n-C18_1) -> acyl carrier protein + 1,2-dioctadec-11-enoyl-sn-glycerol 3-phosphate  (cytosol)

15. CDP-diacylglycerol synthetase (n-C18_1), EC 2.7.7.41
   H+ + 1,2-dioctadec-11-enoyl-sn-glycerol 3-phosphate + CTP -> Diphosphate + CDP-1,2-dioctadec-11-enoylglycerol  (cytosol)

16. Phosphatidylglycerol synthase (n-C18_1), EC 2.7.8.5
   CDP-1,2-dioctadec-11-enoylglycerol + Glycerol 3-phosphate -> H+ + CMP + Phosphatidylglycerophosphate (dioctadec-11-enoyl, n-C18_1)  (cytosol)

17. phosphatidylglycerol phosphate phosphatase (n-C18_1), EC 3.1.3.27
   H2O + Phosphatidylglycerophosphate (dioctadec-11-enoyl, n-C18_1) -> Phosphate + Phosphatidylglycerol (dioctadec-enoyl, n-C18_1)  (cytosol)

18. Phosphatidate phosphatase (n-C18_1)
   H2O + 1,2-dioctadec-11-enoyl-sn-glycerol 3-phosphate -> Phosphate + 1,2-Diacyl-sn-glycerol (dioctadec-11-enoyl, n-C18_1)  (cytosol)

19. glycerol-3-phosphate acyltransferase (C18_0), EC 2.3.1.15
   Octadecanoyl-ACP (n-C18_0ACP) + Glycerol 3-phosphate -> acyl carrier protein + 1-octadecanoyl-sn-glycerol 3-phosphate  (cytosol)

20. 1-octadecanoyl-sn-glycerol 3-phosphate O-acyltransferase (n-C18_0), EC 2.3.1.51
   1-octadecanoyl-sn-glycerol 3-phosphate + Octadecanoyl-ACP (n-C18_0ACP) -> acyl carrier protein + 1,2-dioctadecanoyl-sn-glycerol 3-phosphate  (cytosol)

21. Phosphatidate phosphatase (n-C18_0)
   H2O + 1,2-dioctadecanoyl-sn-glycerol 3-phosphate -> Phosphate + 1,2-Diacyl-sn-glycerol (dioctadecanoyl, n-C18_0)  (cytosol)

22. CDP-diacylglycerol synthetase (n-C18_0), EC 2.7.7.41
   H+ + 1,2-dioctadecanoyl-sn-glycerol 3-phosphate + CTP -> Diphosphate + CDP-1,2-dioctadecanoylglycerol  (cytosol)

23. Phosphatidylglycerol synthase (n-C18_0), EC 2.7.8.5
   CDP-1,2-dioctadecanoylglycerol + Glycerol 3-phosphate -> H+ + CMP + Phosphatidylglycerophosphate (dioctadecanoyl, n-C18_0)  (cytosol)

24. phosphatidylglycerol phosphate phosphatase (n-C18_0), EC 3.1.3.27
   H2O + Phosphatidylglycerophosphate (dioctadecanoyl, n-C18_0) -> Phosphate + Phosphatidylglycerol (dioctadecanoyl, n-C18_0)  (cytosol)